Murein Recycling in an organism or community that the file does not name
Subsystem of SRR9274942.asm1 (Gibbons-Lab/2021_microbiome_course_data), a genome-scale metabolic model of an organism or community that the file does not name. It holds 22 reactions and 9 genes.
The model file names no subsystems; reactions are grouped by the subsystem or pathway that their identifiers have in BiGG, VMH, KEGG or MetaCyc, so a group may be only a fragment of its pathway.

- D-Alanyl-D-alanine + H2O → 2 D-Alanine in the cytosol. D-alanine-D-alanine dipeptidase (EC 3.4.13.22), encoded by k141_19_114.
- L-alanine-L-glutamate + H2O → L-Alanine + L-Glutamate in the cytosol. L-alanyl-gamma-L-glutamate peptidase (EC 3.4.13.18), no gene assigned.
- H2O + Two disacharide linked murein units, tripeptide crosslinked tetrapeptide (A2pm->D-ala) (middle of chain) → Two linked disacharide tetrapeptide and tripeptide murein units (uncrosslinked, middle of chain) in the periplasm. Murein D,D-endopeptidase (murein3px4p) (periplasm), no gene assigned.
- Two linked disacharide tetrapeptide and tripeptide murein units (uncrosslinked, middle of chain) → N-Acetyl-D-glucosamine(anhydrous)N-Acetylmuramyl-tripeptide + N-Acetyl-D-glucosamine(anhydrous)N-Acetylmuramyl-tetrapeptide in the periplasm. Murein lytic transglycosylase (murein4p3p) (periplasm), no gene assigned.
- N-Acetyl-D-glucosamine(anhydrous)N-Acetylmuramyl-tripeptide + H2O → L-alanine-D-glutamate-meso-2,6-diaminoheptanedioate + N-Acetyl-D-glucosamine(anhydrous)N-Acetylmuramic acid in the periplasm. N-Acetyl-D-glucosamine(anhydrous)N-Acetylmuramyl-tripeptide amidase (periplasm), no gene assigned.
- L-alanine-D-glutamate-meso-2,6-diaminoheptanedioate [periplasm] + ATP [cytosol] + H2O [cytosol] → L-alanine-D-glutamate-meso-2,6-diaminoheptanedioate [cytosol] + ADP [cytosol] + H+ [cytosol] + Phosphate [cytosol]. Tripeptide (LalaDgluMdap) transport via ABC system (periplasm), encoded by k141_27_255 or (k141_27_222 and k141_27_224 and k141_37_474) or (k141_27_224 and k141_27_255 and k141_37_474) or (k141_27_255 and k141_37_474 and k141_37_476) or (k141_37_473 and k141_37_474 and k141_37_476).
- L-alanine-D-glutamate-meso-2,6-diaminoheptanedioate + ATP + UDP-N-acetylmuramate → ADP + H+ + Phosphate + UDP-N-acetylmuramoyl-L-alanyl-D-gamma-glutamyl-meso-2,6-diaminopimelate in the cytosol. UDP-N-acetylmuramate:L-alanyl-gamma-D-glutamyl-meso-diaminopimelate ligase, encoded by k141_27_263.
- N-Acetyl-D-glucosamine(anhydrous)N-Acetylmuramic acid [periplasm] + H+ [periplasm] → N-Acetyl-D-glucosamine(anhydrous)N-Acetylmuramic acid [cytosol] + H+ [cytosol]. GlcNAc-anhMurNAc transport in via proton symport (periplasm), no gene assigned.
- N-Acetyl-D-glucosamine(anhydrous)N-Acetylmuramic acid + H2O → N-Acetyl-D-glucosamine + 1,6-anhydrous-N-Acetylmuramate in the cytosol. N-Acetyl-D-glucosamine(anhydrous)N-Acetylmuramyl beta -1,4-N-acetylglucosaminidase, encoded by k141_30_19.
- N-Acetyl-D-glucosamine + ATP → N-Acetyl-D-glucosamine 6-phosphate + ADP + H+ in the cytosol. N-acetylglucosamine kinase (EC 2.7.1.59), no gene assigned.
- 1,6-anhydrous-N-Acetylmuramate + ATP + H2O → N-acetylmuramate 6-phosphate + ADP + H+ in the cytosol. 1,6-anhydrous-N-Acetylmuramate kinase, no gene assigned.
- N-Acetyl-D-glucosamine(anhydrous)N-Acetylmuramyl-tripeptide [periplasm] + H+ [periplasm] → N-Acetyl-D-glucosamine(anhydrous)N-Acetylmuramyl-tripeptide [cytosol] + H+ [cytosol]. GlcNAc-anhMurNAc tripeptide transport in via proton symport (periplasm), no gene assigned.
- N-Acetyl-D-glucosamine(anhydrous)N-Acetylmuramyl-tripeptide + H2O → N-Acetyl-D-glucosamine + 1,6-anhydrous-N-Acetylmuramyl-tripeptide in the cytosol. N-Acetyl-D-glucosamine(anhydrous)N-Acetylmuramyl-tripeptide beta -1,4-N-acetylglucosaminidase, encoded by k141_30_19.
- 1,6-anhydrous-N-Acetylmuramyl-tripeptide + H2O → L-alanine-D-glutamate-meso-2,6-diaminoheptanedioate + 1,6-anhydrous-N-Acetylmuramate in the cytosol. Anhydrous-N-Acetylmuramyl-tripeptide amidase, no gene assigned.
- N-Acetyl-D-glucosamine(anhydrous)N-Acetylmuramyl-tetrapeptide + H2O → L-alanine-D-glutamate-meso-2,6-diaminoheptanedioate-D-alanine + N-Acetyl-D-glucosamine(anhydrous)N-Acetylmuramic acid in the periplasm. N-Acetyl-D-glucosamine(anhydrous)N-Acetylmuramyl-tetrapeptide amidase (periplasm), no gene assigned.
- L-alanine-D-glutamate-meso-2,6-diaminoheptanedioate-D-alanine [periplasm] + ATP [cytosol] + H2O [cytosol] → L-alanine-D-glutamate-meso-2,6-diaminoheptanedioate-D-alanine [cytosol] + ADP [cytosol] + H+ [cytosol] + Phosphate [cytosol]. Tetrapeptide (LalaDgluMdapDala) transport via ABC system (periplasm), encoded by k141_27_255 or (k141_27_222 and k141_27_224 and k141_37_474) or (k141_27_224 and k141_27_255 and k141_37_474) or (k141_27_255 and k141_37_474 and k141_37_476) or (k141_37_473 and k141_37_474 and k141_37_476).
- L-alanine-D-glutamate-meso-2,6-diaminoheptanedioate-D-alanine + ATP + UDP-N-acetylmuramate → ADP + H+ + Phosphate + UDP-N-acetylmuramoyl-L-alanyl-D-gamma-glutamyl-meso-2,6-diaminopimelate-D-alanine in the cytosol. UDP-N-acetylmuramate:L-alanyl-gamma-D-glutamyl-meso-diaminopimelate-D-alanine ligase, encoded by k141_27_263.
- H2O + UDP-N-acetylmuramoyl-L-alanyl-D-gamma-glutamyl-meso-2,6-diaminopimelate-D-alanine → D-Alanine + UDP-N-acetylmuramoyl-L-alanyl-D-gamma-glutamyl-meso-2,6-diaminopimelate in the cytosol. UDP-N-acetylmuramoyl-L-alanyl-D-gamma-glutamyl-meso-2,6-diaminopimelate-D-alanine L,D-carboxypeptidase, no gene assigned.
- N-Acetyl-D-glucosamine(anhydrous)N-Acetylmuramyl-tetrapeptide [periplasm] + H+ [periplasm] → N-Acetyl-D-glucosamine(anhydrous)N-Acetylmuramyl-tetrapeptide [cytosol] + H+ [cytosol]. GlcNAc-anhMurNAc tetrapeptide transport in via proton symport (periplasm), no gene assigned.
- N-Acetyl-D-glucosamine(anhydrous)N-Acetylmuramyl-tetrapeptide + H2O → N-Acetyl-D-glucosamine + 1,6-anhydrous-N-Acetylmuramyl-tetrapeptide in the cytosol. N-Acetyl-D-glucosamine(anhydrous)N-Acetylmuramyl-tetrapeptide beta -1,4-N-acetylglucosaminidase, encoded by k141_30_19.
- 1,6-anhydrous-N-Acetylmuramyl-tetrapeptide + H2O → L-alanine-D-glutamate-meso-2,6-diaminoheptanedioate-D-alanine + 1,6-anhydrous-N-Acetylmuramate in the cytosol. Anhydrous-N-Acetylmuramyl-tetrapeptide amidase, no gene assigned.
- H2O + Two disacharide linked murein units, pentapeptide corsslinked tripeptide (A2pm->A2pm) (middle of chain) → Two linked disacharide pentapeptide and tripeptide murein units (uncrosslinked, middle of chain) in the periplasm. Murein L,D-endopeptidase (murein5px3p) (periplasm), no gene assigned.

Genes: k141_27_255, k141_27_222, k141_27_224, k141_37_474, k141_37_476, k141_37_473, k141_30_19, k141_19_114, k141_27_263